Membrane Lipid Metabolism in an organism or community that the file does not name
Subsystem of draft (petemeng/metagenomics-best-practices), a genome-scale metabolic model of an organism or community that the file does not name. It holds 55 reactions and 15 genes.
The model file names no subsystems; reactions are grouped by the subsystem or pathway that their identifiers have in BiGG, VMH, KEGG or MetaCyc, so a group may be only a fragment of its pathway.

1. Acyl-CoA dehydrogenase (octadecanoyl-CoA) (ACOAD8f)
   Flavin adenine dinucleotide oxidized + Stearoyl-CoA (n-C18:0CoA) ⇌ Flavin adenine dinucleotide reduced + Trans-Octadec-2-enoyl-CoA  (cytosol)
   Genes: SGB_006__k141_24086_3 or SGB_006__k141_29186_2 or SGB_006__k141_52346_1
   Rhea 40843, 40844; MetaNetX MNXR95317

2. 3-cis-2-trans-enoyl-CoA isomerase (CTECOAI8), EC 5.3.3.8
   Octadecenoyl-CoA (n-C18:1CoA) ⇌ Trans-Octadec-2-enoyl-CoA  (cytosol)
   Genes: SGB_006__k141_11531_13 or SGB_006__k141_9946_1
   MetaNetX MNXR96942

3. 3-hydroxyacyl-CoA dehydratase (3-hydroxyoctadecanoyl-CoA) (ECOAH8), EC 4.2.1.134, 4.2.1.17
   (S)-3-Hydroxyoctadecanoyl-CoA ⇌ H2O + Trans-Octadec-2-enoyl-CoA  (cytosol)
   Genes: SGB_006__k141_11531_13 or SGB_006__k141_46556_3 or SGB_006__k141_6409_2 or SGB_006__k141_9946_1
   MetaNetX MNXR97893

4. 3-cis-2-trans-enoyl-CoA isomerase (CTECOAI6), EC 5.3.3.8
   Tetradecenoyl-CoA (n-C14:1CoA) ⇌ Trans-Tetradec-2-enoyl-CoA  (cytosol)
   Genes: SGB_006__k141_11531_13 or SGB_006__k141_9946_1
   MetaNetX MNXR96940

5. Acyl-CoA dehydrogenase (tetradecanoyl-CoA) (ACOAD6f), EC 1.3.3.6, 1.3.8.7, 1.3.8.8, 1.3.8.9, 1.3.99.-, 1.3.99.3
   Flavin adenine dinucleotide oxidized + Tetradecanoyl-CoA (n-C14:0CoA) ⇌ Flavin adenine dinucleotide reduced + Trans-Tetradec-2-enoyl-CoA  (cytosol)
   Genes: SGB_006__k141_24086_3 or SGB_006__k141_29186_2 or SGB_006__k141_52346_1
   Rhea 28358, 28359; KEGG R03990; MetaNetX MNXR95300

6. 3-hydroxyacyl-CoA dehydratase (3-hydroxytetradecanoyl-CoA) (ECOAH6), EC 4.2.1.17, 4.2.1.74
   (S)-3-Hydroxytetradecanoyl-CoA ⇌ H2O + Trans-Tetradec-2-enoyl-CoA  (cytosol)
   Genes: SGB_006__k141_11531_13 or SGB_006__k141_46556_3 or SGB_006__k141_6409_2 or SGB_006__k141_9946_1
   Rhea 31171, 31172; KEGG R04740; MetaNetX MNXR97891

7. 3-cis-2-trans-enoyl-CoA isomerase (CTECOAI7), EC 5.3.3.8
   Hexadecenoyl-CoA (n-C16:1CoA) ⇌ Trans-Hexadec-2-enoyl-CoA  (cytosol)
   Genes: SGB_006__k141_11531_13 or SGB_006__k141_9946_1
   MetaNetX MNXR96941

8. Acyl-CoA dehydrogenase (hexadecanoyl-CoA) (ACOAD7f), EC 1.3.3.6, 1.3.8.7, 1.3.8.8, 1.3.8.9, 1.3.99.-, 1.3.99.3
   Flavin adenine dinucleotide oxidized + Palmitoyl-CoA (n-C16:0CoA) ⇌ Flavin adenine dinucleotide reduced + Trans-Hexadec-2-enoyl-CoA  (cytosol)
   Genes: SGB_006__k141_24086_3 or SGB_006__k141_29186_2 or SGB_006__k141_52346_1
   Rhea 30747, 30748; KEGG R01279; MetaNetX MNXR95301

9. 3-hydroxyacyl-CoA dehydratase (3-hydroxyhexadecanoyl-CoA) (ECOAH7), EC 4.2.1.17, 4.2.1.74
   (S)-3-Hydroxyhexadecanoyl-CoA ⇌ H2O + Trans-Hexadec-2-enoyl-CoA  (cytosol)
   Genes: SGB_006__k141_11531_13 or SGB_006__k141_46556_3 or SGB_006__k141_6409_2 or SGB_006__k141_9946_1
   Rhea 31163, 31164; KEGG R04738; MetaNetX MNXR97892

10. 3-ketoacyl-CoA thiolase (ACACT10)
   3-Oxododecanoyl-CoA + Coenzyme A → Acetyl-CoA + Decanoyl-CoA (n-C10:0CoA)  (cytosol)
   Genes: SGB_006__k141_11531_14 or SGB_006__k141_28421_6 or SGB_006__k141_57097_2

11. Acetyl-CoA C-acetyltransferase (ACACT1r), EC 2.3.1.9
   2 Acetyl-CoA ⇌ Acetoacetyl-CoA + Coenzyme A  (cytosol)
   Genes: SGB_006__k141_11531_14 or SGB_006__k141_28421_6 or SGB_006__k141_57097_2
   Rhea 21036, 21037; KEGG R00238; MetaNetX MNXR95194

12. 3-hydroxyacyl-CoA dehydrogenase (acetoacetyl-CoA) (HACD1), EC 1.1.1.35
   Acetoacetyl-CoA + H+ + Nicotinamide adenine dinucleotide - reduced ⇌ (S)-3-Hydroxybutanoyl-CoA + Nicotinamide adenine dinucleotide  (cytosol)
   Genes: SGB_006__k141_11531_13 or SGB_006__k141_6409_2
   Rhea 30799, 30800; KEGG R01975; MetaNetX MNXR100541

13. 3-hydroxyacyl-CoA dehydratase (3-hydroxybutanoyl-CoA) (ECOAH1), EC 4.2.1.150, 4.2.1.17, 4.2.1.55
   (S)-3-Hydroxybutanoyl-CoA ⇌ Crotonoyl-CoA + H2O  (cytosol)
   Genes: SGB_006__k141_11531_13 or SGB_006__k141_46556_3 or SGB_006__k141_6409_2 or SGB_006__k141_9946_1
   Rhea 26558, 26559; KEGG R03026; MetaNetX MNXR97883

14. 3-hydroxyacyl-CoA dehydrogenase (acetoacetyl-CoA) (HACD1i), EC 1.1.1.35
   (S)-3-Hydroxybutanoyl-CoA + Nicotinamide adenine dinucleotide → Acetoacetyl-CoA + H+ + Nicotinamide adenine dinucleotide - reduced  (cytosol)
   Genes: SGB_006__k141_11531_13 or SGB_006__k141_6409_2
   Rhea 30799, 30800; KEGG R01975; MetaNetX MNXR100541

15. 3-ketoacyl-CoA thiolase (KAT1), EC 2.3.1.9
   Acetoacetyl-CoA + Coenzyme A → 2 Acetyl-CoA  (cytosol)
   Genes: SGB_006__k141_11531_14 or SGB_006__k141_28421_6 or SGB_006__k141_57097_2
   Rhea 21036, 21037; KEGG R00238; MetaNetX MNXR95194

16. Acetyl-CoA C-acyltransferase (butanoyl-CoA) (r) (ACACT2r), EC 2.3.1.16, 2.3.1.9
   Acetyl-CoA + Butanoyl-CoA ⇌ 3-Oxohexanoyl-CoA + Coenzyme A  (cytosol)
   Genes: SGB_006__k141_11531_14 or SGB_006__k141_28421_6
   Rhea 31111, 31112; KEGG R01177; MetaNetX MNXR95196

17. 3-ketoacyl-CoA thiolase (ACACT11)
   3-Oxohexanoyl-CoA + Coenzyme A → Acetyl-CoA + Butanoyl-CoA  (cytosol)
   Genes: SGB_006__k141_11531_14 or SGB_006__k141_28421_6 or SGB_006__k141_57097_2

18. Acetyl-CoA C-acyltransferase (hexanoyl-CoA) (r) (ACACT3r), EC 2.3.1.9
   Acetyl-CoA + Hexanoyl-CoA (n-C6:0CoA) ⇌ 3-Oxooctanoyl-CoA + Coenzyme A  (cytosol)
   Genes: SGB_006__k141_11531_14 or SGB_006__k141_28421_6
   MetaNetX MNXR95197

19. 3-ketoacyl-CoA thiolase (ACACT8)
   3-Oxooctanoyl-CoA + Coenzyme A → Acetyl-CoA + Hexanoyl-CoA (n-C6:0CoA)  (cytosol)
   Genes: SGB_006__k141_11531_14 or SGB_006__k141_28421_6 or SGB_006__k141_57097_2

20. Acetyl-CoA C-acyltransferase (octanoyl-CoA) (r) (ACACT4r), EC 2.3.1.16, 2.3.1.9
   Acetyl-CoA + Octanoyl-CoA (n-C8:0CoA) ⇌ 3-Oxodecanoyl-CoA + Coenzyme A  (cytosol)
   Genes: SGB_006__k141_11531_14 or SGB_006__k141_28421_6
   Rhea 31087, 31088; KEGG R03778; MetaNetX MNXR95198

21. 3-ketoacyl-CoA thiolase (ACACT13)
   3-Oxodecanoyl-CoA + Coenzyme A → Acetyl-CoA + Octanoyl-CoA (n-C8:0CoA)  (cytosol)
   Genes: SGB_006__k141_11531_14 or SGB_006__k141_28421_6 or SGB_006__k141_57097_2

22. Acetyl-CoA C-acyltransferase (decanoyl-CoA) (r) (ACACT5r), EC 2.3.1.9
   Acetyl-CoA + Decanoyl-CoA (n-C10:0CoA) ⇌ 3-Oxododecanoyl-CoA + Coenzyme A  (cytosol)
   Genes: SGB_006__k141_11531_14 or SGB_006__k141_28421_6
   MetaNetX MNXR95199

23. 3-hydroxyacyl-CoA dehydrogenase (3-oxododecanoyl-CoA) (HACD5), EC 1.1.1.211, 1.1.1.35
   3-Oxododecanoyl-CoA + H+ + Nicotinamide adenine dinucleotide - reduced ⇌ (S)-3-Hydroxydodecanoyl-CoA + Nicotinamide adenine dinucleotide  (cytosol)
   Genes: SGB_006__k141_11531_13 or SGB_006__k141_6409_2
   Rhea 31179, 31180; KEGG R04741; MetaNetX MNXR100546

24. 3-hydroxyacyl-CoA dehydratase (3-hydroxydodecanoyl-CoA) (ECOAH5), EC 4.2.1.17, 4.2.1.74
   (S)-3-Hydroxydodecanoyl-CoA ⇌ Trans-Dodec-2-enoyl-CoA + H2O  (cytosol)
   Genes: SGB_006__k141_11531_13 or SGB_006__k141_46556_3 or SGB_006__k141_6409_2 or SGB_006__k141_9946_1
   Rhea 31075, 31076; KEGG R04170; MetaNetX MNXR97890

25. Acyl-CoA dehydrogenase (dodecanoyl-CoA) (ACOAD5f), EC 1.3.3.6, 1.3.8.7, 1.3.8.8, 1.3.99.-, 1.3.99.3
   Dodecanoyl-CoA (n-C12:0CoA) + Flavin adenine dinucleotide oxidized ⇌ Trans-Dodec-2-enoyl-CoA + Flavin adenine dinucleotide reduced  (cytosol)
   Genes: SGB_006__k141_24086_3 or SGB_006__k141_29186_2 or SGB_006__k141_52346_1
   Rhea 31039, 31040; KEGG R03857; MetaNetX MNXR95299

26. 3-hydroxyacyl-CoA dehydrogenase (3-oxododecanoyl-CoA) (HACD5i), EC 1.1.1.211, 1.1.1.35
   (S)-3-Hydroxydodecanoyl-CoA + Nicotinamide adenine dinucleotide → 3-Oxododecanoyl-CoA + H+ + Nicotinamide adenine dinucleotide - reduced  (cytosol)
   Genes: SGB_006__k141_11531_13 or SGB_006__k141_6409_2
   Rhea 31179, 31180; KEGG R04741; MetaNetX MNXR100546

27. Acetyl-CoA C-acyltransferase (dodecanoyl-CoA) (r) (ACACT6r), EC 2.3.1.16, 2.3.1.9
   Acetyl-CoA + Dodecanoyl-CoA (n-C12:0CoA) ⇌ 3-Oxotetradecanoyl-CoA + Coenzyme A  (cytosol)
   Genes: SGB_006__k141_11531_14 or SGB_006__k141_28421_6
   Rhea 31091, 31092; KEGG R03858; MetaNetX MNXR95201

28. 3-ketoacyl-CoA thiolase (ACACT9)
   3-Oxotetradecanoyl-CoA + Coenzyme A → Acetyl-CoA + Dodecanoyl-CoA (n-C12:0CoA)  (cytosol)
   Genes: SGB_006__k141_11531_14 or SGB_006__k141_28421_6 or SGB_006__k141_57097_2

29. Acetyl-CoA C-acyltransferase (tetradecanoyl-CoA) (r) (ACACT7r), EC 2.3.1.155, 2.3.1.16, 2.3.1.9
   Acetyl-CoA + Tetradecanoyl-CoA (n-C14:0CoA) ⇌ 3-Oxohexadecanoyl-CoA + Coenzyme A  (cytosol)
   Genes: SGB_006__k141_11531_14 or SGB_006__k141_28421_6
   Rhea 18161, 18162; KEGG R03991; MetaNetX MNXR95203

30. 3-ketoacyl-CoA thiolase (ACACT12)
   3-Oxohexadecanoyl-CoA + Coenzyme A → Acetyl-CoA + Tetradecanoyl-CoA (n-C14:0CoA)  (cytosol)
   Genes: SGB_006__k141_11531_14 or SGB_006__k141_28421_6 or SGB_006__k141_57097_2

31. Acetyl-CoA acyltransferase (hexadecanoyl-CoA), (r) (ACACT8r)
   3-Oxooctadecanoyl-CoA + Coenzyme A ⇌ Acetyl-CoA + Palmitoyl-CoA (n-C16:0CoA)  (cytosol)
   Genes: SGB_006__k141_11531_14 or SGB_006__k141_28421_6 or SGB_006__k141_57097_2
   Rhea 35279, 35280; MetaNetX MNXR95204

32. Acetyl-CoA carboxylase (ACCOAC), EC 6.4.1.2
   Acetyl-CoA + ATP + Bicarbonate → ADP + H+ + Malonyl CoA + Phosphate  (cytosol)
   Genes: SGB_006__k141_135_2 or SGB_006__k141_36766_4 or SGB_006__k141_6766_1
   Rhea 11308, 11309; KEGG R00742; MetaNetX MNXR95219

33. Malonyl-CoA-ACP transacylase (MCOATA), EC 2.3.1.-, 2.3.1.0, 2.3.1.39, 2.3.1.85, 2.3.1.86
   Acyl carrier protein + Malonyl CoA ⇌ Coenzyme A + Malonyl-[acyl-carrier protein]  (cytosol)
   Genes: SGB_006__k141_48981_2 or (SGB_006__k141_13347_3 and SGB_006__k141_48981_2)
   KEGG R01626; MetaNetX MNXR101421

34. Acetyl-CoA C-acyltransferase (3-oxovaleryl-CoA) (VCACT)
   Acetyl-CoA + Propanoyl-CoA ⇌ 3-Ocopentanoyl-CoA + Coenzyme A  (cytosol)
   Genes: SGB_006__k141_57097_2
   MetaNetX MNXR105195

35. 3-hydroxyacyl-CoA dehydrogenase (3-hydroxyacyl-CoA dehydrogenase (3-oxovaleryl-CoA)) (HVCD)
   3-Ocopentanoyl-CoA + H+ + Nicotinamide adenine dinucleotide - reduced ⇌ 3-Hydroxypentoyl-CoA + Nicotinamide adenine dinucleotide  (cytosol)
   Genes: SGB_006__k141_11531_13
   MetaNetX MNXR100745

36. 3-hydroxyacyl-CoA dehydratase (3-hydroxypentanoyl-CoA) (VECOAH)
   3-Hydroxypentoyl-CoA ⇌ H2O + Pent-2-enoyl-CoA  (cytosol)
   Genes: SGB_006__k141_11531_13 or SGB_006__k141_46556_3 or SGB_006__k141_9946_1
   MetaNetX MNXR105198

37. 3-hydroxyacyl-CoA dehydrogenase (3-oxohexadecanoyl-CoA) (HACD7), EC 1.1.1.211, 1.1.1.35
   3-Oxohexadecanoyl-CoA + H+ + Nicotinamide adenine dinucleotide - reduced ⇌ (S)-3-Hydroxyhexadecanoyl-CoA + Nicotinamide adenine dinucleotide  (cytosol)
   Genes: SGB_006__k141_11531_13 or SGB_006__k141_6409_2
   Rhea 31159, 31160; KEGG R04737; MetaNetX MNXR100548

38. 3-hydroxyacyl-CoA dehydrogenase (3-oxohexadecanoyl-CoA) (HACD7i), EC 1.1.1.211, 1.1.1.35
   (S)-3-Hydroxyhexadecanoyl-CoA + Nicotinamide adenine dinucleotide → 3-Oxohexadecanoyl-CoA + H+ + Nicotinamide adenine dinucleotide - reduced  (cytosol)
   Genes: SGB_006__k141_11531_13 or SGB_006__k141_6409_2
   Rhea 31159, 31160; KEGG R04737; MetaNetX MNXR100548

39. 3-hydroxyacyl-CoA dehydrogenase (3-oxotetradecanoyl-CoA) (HACD6), EC 1.1.1.211, 1.1.1.35
   3-Oxotetradecanoyl-CoA + H+ + Nicotinamide adenine dinucleotide - reduced ⇌ (S)-3-Hydroxytetradecanoyl-CoA + Nicotinamide adenine dinucleotide  (cytosol)
   Genes: SGB_006__k141_11531_13 or SGB_006__k141_6409_2
   Rhea 31167, 31168; KEGG R04739; MetaNetX MNXR100547

40. 3-hydroxyacyl-CoA dehydrogenase (3-oxotetradecanoyl-CoA) (HACD6i), EC 1.1.1.211, 1.1.1.35
   (S)-3-Hydroxytetradecanoyl-CoA + Nicotinamide adenine dinucleotide → 3-Oxotetradecanoyl-CoA + H+ + Nicotinamide adenine dinucleotide - reduced  (cytosol)
   Genes: SGB_006__k141_11531_13 or SGB_006__k141_6409_2
   Rhea 31167, 31168; KEGG R04739; MetaNetX MNXR100547

41. Acyl-CoA dehydrogenase (octanoyl-CoA) (ACOAD3f), EC 1.3.3.6, 1.3.8.7, 1.3.8.8, 1.3.99.-, 1.3.99.3
   Flavin adenine dinucleotide oxidized + Octanoyl-CoA (n-C8:0CoA) ⇌ Flavin adenine dinucleotide reduced + Trans-Oct-2-enoyl-CoA  (cytosol)
   Genes: SGB_006__k141_24086_3 or SGB_006__k141_29186_2 or SGB_006__k141_52346_1
   Rhea 30943, 30944; KEGG R03777; MetaNetX MNXR95304

42. 3-hydroxyacyl-CoA dehydratase (3-hydroxyoctanoyl-CoA) (ECOAH3), EC 4.2.1.17, 4.2.1.74
   (S)-3-Hydroxyoctanoyl-CoA ⇌ H2O + Trans-Oct-2-enoyl-CoA  (cytosol)
   Genes: SGB_006__k141_11531_13 or SGB_006__k141_46556_3 or SGB_006__k141_6409_2 or SGB_006__k141_9946_1
   Rhea 31199, 31200; KEGG R04746; MetaNetX MNXR97888

43. 3-hydroxyacyl-CoA dehydrogenase (3-oxodecanoyl-CoA) (HACD4), EC 1.1.1.211, 1.1.1.35
   3-Oxodecanoyl-CoA + H+ + Nicotinamide adenine dinucleotide - reduced ⇌ (S)-3-Hydroxydecanoyl-CoA + Nicotinamide adenine dinucleotide  (cytosol)
   Genes: SGB_006__k141_11531_13 or SGB_006__k141_6409_2
   Rhea 31187, 31188; KEGG R04743; MetaNetX MNXR100545

44. 3-hydroxyacyl-CoA dehydratase (3-hydroxydecanoyl-CoA) (ECOAH4), EC 4.2.1.17, 4.2.1.74
   (S)-3-Hydroxydecanoyl-CoA ⇌ Trans-Dec-2-enoyl-CoA + H2O  (cytosol)
   Genes: SGB_006__k141_11531_13 or SGB_006__k141_46556_3 or SGB_006__k141_6409_2 or SGB_006__k141_9946_1
   Rhea 31191, 31192; KEGG R04744; MetaNetX MNXR97889

45. Acyl-CoA dehydrogenase (decanoyl-CoA) (ACOAD4f), EC 1.3.99.3
   Decanoyl-CoA (n-C10:0CoA) + Flavin adenine dinucleotide oxidized ⇌ Trans-Dec-2-enoyl-CoA + Flavin adenine dinucleotide reduced  (cytosol)
   Genes: SGB_006__k141_24086_3 or SGB_006__k141_29186_2 or SGB_006__k141_52346_1
   MetaNetX MNXR95298

46. 3-hydroxyacyl-CoA dehydrogenase (3-oxodecanoyl-CoA) (HACD4i), EC 1.1.1.211, 1.1.1.35
   (S)-3-Hydroxydecanoyl-CoA + Nicotinamide adenine dinucleotide → 3-Oxodecanoyl-CoA + H+ + Nicotinamide adenine dinucleotide - reduced  (cytosol)
   Genes: SGB_006__k141_11531_13 or SGB_006__k141_6409_2
   Rhea 31187, 31188; KEGG R04743; MetaNetX MNXR100545

47. Acyl-CoA dehydrogenase (hexanoyl-CoA) (ACOAD2f), EC 1.3.99.3
   Flavin adenine dinucleotide oxidized + Hexanoyl-CoA (n-C6:0CoA) ⇌ Flavin adenine dinucleotide reduced + Trans-Hex-2-enoyl-CoA  (cytosol)
   Genes: SGB_006__k141_24086_3 or SGB_006__k141_29186_2 or SGB_006__k141_52346_1
   MetaNetX MNXR95303

48. 3-hydroxyacyl-CoA dehydratase (3-hydroxyhexanoyl-CoA) (ECOAH2), EC 4.2.1.17, 4.2.1.74
   (S)-3-Hydroxyhexanoyl-CoA ⇌ H2O + Trans-Hex-2-enoyl-CoA  (cytosol)
   Genes: SGB_006__k141_11531_13 or SGB_006__k141_46556_3 or SGB_006__k141_6409_2 or SGB_006__k141_9946_1
   Rhea 30547, 30548; KEGG R04749; MetaNetX MNXR97886

49. 3-hydroxyacyl-CoA dehydrogenase (3-oxooctanoyl-CoA) (HACD3), EC 1.1.1.211, 1.1.1.35
   3-Oxooctanoyl-CoA + H+ + Nicotinamide adenine dinucleotide - reduced ⇌ (S)-3-Hydroxyoctanoyl-CoA + Nicotinamide adenine dinucleotide  (cytosol)
   Genes: SGB_006__k141_11531_13 or SGB_006__k141_6409_2
   Rhea 31195, 31196; KEGG R04745; MetaNetX MNXR100544

50. 3-hydroxyacyl-CoA dehydrogenase (3-oxooctanoyl-CoA) (HACD3i), EC 1.1.1.211, 1.1.1.35
   (S)-3-Hydroxyoctanoyl-CoA + Nicotinamide adenine dinucleotide → 3-Oxooctanoyl-CoA + H+ + Nicotinamide adenine dinucleotide - reduced  (cytosol)
   Genes: SGB_006__k141_11531_13 or SGB_006__k141_6409_2
   Rhea 31195, 31196; KEGG R04745; MetaNetX MNXR100544

51. Acyl-CoA dehydrogenase (butanoyl-CoA) (ACOAD1f), EC 1.3.3.6, 1.3.8.1, 1.3.8.7, 1.3.99.-, 1.3.99.3
   Butanoyl-CoA + Flavin adenine dinucleotide oxidized → Crotonoyl-CoA + Flavin adenine dinucleotide reduced  (cytosol)
   Genes: SGB_006__k141_24086_3 or SGB_006__k141_29186_2
   Rhea 24004, 24005; KEGG R01175; MetaNetX MNXR95302

52. 3-hydroxyacyl-CoA dehydrogenase (3-oxohexanoyl-CoA) (HACD2), EC 1.1.1.211, 1.1.1.35
   3-Oxohexanoyl-CoA + H+ + Nicotinamide adenine dinucleotide - reduced ⇌ (S)-3-Hydroxyhexanoyl-CoA + Nicotinamide adenine dinucleotide  (cytosol)
   Genes: SGB_006__k141_11531_13 or SGB_006__k141_6409_2
   Rhea 31143, 31144; KEGG R04748; MetaNetX MNXR100543

53. 3-hydroxyacyl-CoA dehydrogenase (3-oxohexanoyl-CoA) (HACD2i), EC 1.1.1.211, 1.1.1.35
   (S)-3-Hydroxyhexanoyl-CoA + Nicotinamide adenine dinucleotide → 3-Oxohexanoyl-CoA + H+ + Nicotinamide adenine dinucleotide - reduced  (cytosol)
   Genes: SGB_006__k141_11531_13 or SGB_006__k141_6409_2
   Rhea 31143, 31144; KEGG R04748; MetaNetX MNXR100543

54. 3-hydroxyacyl-CoA dehydrogenase (3-oxooctadecanoyl-CoA), peroxisomal (HACD8), EC 1.1.1.35
   3-Oxooctadecanoyl-CoA + H+ + Nicotinamide adenine dinucleotide - reduced ⇌ (S)-3-Hydroxyoctadecanoyl-CoA + Nicotinamide adenine dinucleotide  (cytosol)
   Genes: SGB_006__k141_11531_13 or SGB_006__k141_6409_2
   MetaNetX MNXR100549

55. 3-hydroxyacyl-CoA dehydrogenase (3-oxooctadecanoyl-CoA) (HACD8i), EC 1.1.1.35
   (S)-3-Hydroxyoctadecanoyl-CoA + Nicotinamide adenine dinucleotide → 3-Oxooctadecanoyl-CoA + H+ + Nicotinamide adenine dinucleotide - reduced  (cytosol)
   Genes: SGB_006__k141_11531_13 or SGB_006__k141_46556_3 or SGB_006__k141_6409_2
   MetaNetX MNXR100549

Genes: SGB_006__k141_11531_14, SGB_006__k141_28421_6, SGB_006__k141_57097_2, SGB_006__k141_135_2, SGB_006__k141_36766_4, SGB_006__k141_6766_1, SGB_006__k141_24086_3, SGB_006__k141_29186_2, SGB_006__k141_52346_1, SGB_006__k141_11531_13, SGB_006__k141_9946_1, SGB_006__k141_46556_3, SGB_006__k141_6409_2, SGB_006__k141_48981_2, SGB_006__k141_13347_3